One subsystem of Psychrobacter_sp_S18_bc14_testmultiplegenomes (TheMEMOLab/SalmonMicrobialGenomeAtlas_SMGA), a genome-scale metabolic model of an organism or community that the file does not name: 5 reactions and 4 genes.
The model file names no subsystems; reactions are grouped by the subsystem or pathway that their identifiers have in BiGG, VMH, KEGG or MetaCyc, so a group may be only a fragment of its pathway.

- H2O + 1D-myo-Inositol 3-phosphate → Phosphate + Myo-Inositol in the cytosol. 1D myo Inositol 3 phosphate phosphohydrolase (EC 3.1.3.25), encoded by Psychrobacter_sp._S18_bc14__testmultiplegenomes.RAST.CDS.2736 or Psychrobacter_sp._S18_bc14__testmultiplegenomes.RAST.CDS.2737.
- D-Glucose 1-phosphate + DTTP → Diphosphate + DTDPglucose in the cytosol. dTTP alpha D glucose 1 phosphate thymidylyltransferase (EC 2.7.7.24), encoded by Psychrobacter_sp._S18_bc14__testmultiplegenomes.RAST.CDS.1309.
- DTDPglucose → H2O + DTDP-4-dehydro-6-deoxy-D-glucose in the cytosol. dTDPglucose 4 6 hydro lyase (EC 4.2.1.46), encoded by Psychrobacter_sp._S18_bc14__testmultiplegenomes.RAST.CDS.786.
- DTDP-4-dehydro-6-deoxy-D-glucose → DTDP-4-dehydro-6-deoxy-L-mannose in the cytosol. dTDP 4 dehydro 6 deoxy D glucose 3 5 epimerase (EC 5.1.3.13), encoded by unknown gene.
- H+ + Nicotinamide adenine dinucleotide phosphate - reduced + DTDP-4-dehydro-6-deoxy-L-mannose → Nicotinamide adenine dinucleotide phosphate + DTDP-L-rhamnose in the cytosol. dTDP 6 deoxy L mannose NADP plus 4 oxidoreductase (EC 1.1.1.133), encoded by unknown gene.

Genes: Psychrobacter_sp._S18_bc14__testmultiplegenomes.RAST.CDS.2736, Psychrobacter_sp._S18_bc14__testmultiplegenomes.RAST.CDS.2737, Psychrobacter_sp._S18_bc14__testmultiplegenomes.RAST.CDS.1309, Psychrobacter_sp._S18_bc14__testmultiplegenomes.RAST.CDS.786

Subsystem: Streptomycin biosynthesis